Pathway: Microbial metabolism in diverse environments - Klebsiella electrica (part 1 of 3)
KEGG pathway ree01120
Organism: Klebsiella electrica (Prokaryotes > Bacteria > Enterobacteria > Klebsiella)
Projected from a reference pathway through KEGG orthologs, so not all of it need apply to this organism.
Class: Pathway map

## Pentose phosphate pathway (Pentose phosphate cycle) (module M00004, complete in this genome)
Step 1: beta-D-Glucose 6-phosphate <=> D-Glucono-1,5-lactone 6-phosphate. beta-D-Glucose 6-phosphate + NADP+ <=> D-Glucono-1,5-lactone 6-phosphate + NADPH + H+ (R02736, EC 1.1.1.363, 1.1.1.49). Catalysed by glucose-6-phosphate 1-dehydrogenase: zwf (electrica_01874). Alternatively: beta-D-Glucose 6-phosphate + NAD+ <=> D-Glucono-1,5-lactone 6-phosphate + NADH + H+ (R10907, EC 1.1.1.363). Catalysed by glucose-6-phosphate 1-dehydrogenase: zwf.
Step 2: D-Glucono-1,5-lactone 6-phosphate <=> 6-Phospho-D-gluconate. D-Glucono-1,5-lactone 6-phosphate + H2O <=> 6-Phospho-D-gluconate (R02035, EC 3.1.1.31). Catalysed by 6-phosphogluconolactonase: pgl_1 (electrica_03560), pgl_2 (electrica_04564).
Step 3: 6-Phospho-D-gluconate <=> D-Ribulose 5-phosphate. 6-Phospho-D-gluconate + NADP+ <=> D-Ribulose 5-phosphate + CO2 + NADPH + H+ (R01528, EC 1.1.1.44). Catalysed by 6-phosphogluconate dehydrogenase: gnd (electrica_01687). Alternatively: 6-Phospho-D-gluconate + NAD+ <=> D-Ribulose 5-phosphate + CO2 + NADH + H+ (R10221, EC 1.1.1.343). Catalysed by 6-phosphogluconate dehydrogenase: gnd.
Step 4: D-Ribulose 5-phosphate <=> D-Xylulose 5-phosphate (R01529, EC 5.1.3.1). Catalysed by ribulose-phosphate 3-epimerase: rpe (electrica_00346).
Step 5: From the product of step 3: D-Ribulose 5-phosphate <=> D-Ribose 5-phosphate. D-Ribose 5-phosphate <=> D-Ribulose 5-phosphate (R01056, EC 5.3.1.6). Catalysed by ribose 5-phosphate isomerase A: rpiA (electrica_00764); ribose 5-phosphate isomerase B: ywlF (electrica_03128).
Step 6: D-Ribose 5-phosphate + D-Xylulose 5-phosphate <=> Sedoheptulose 7-phosphate + D-Glyceraldehyde 3-phosphate. Sedoheptulose 7-phosphate + D-Glyceraldehyde 3-phosphate <=> D-Ribose 5-phosphate + D-Xylulose 5-phosphate (R01641, EC 2.2.1.1). Catalysed by transketolase: tktA_1 (electrica_00756), tktB_1 (electrica_01338), tktA_2 (electrica_01458), dxs_1 (electrica_01459), tktA_3 (electrica_03126), tktB_2 (electrica_03384), dxs_2 (electrica_03385).
Step 7: Sedoheptulose 7-phosphate + D-Glyceraldehyde 3-phosphate <=> D-Erythrose 4-phosphate + D-Fructose 6-phosphate (R08575, EC 2.2.1.2). Catalysed by transaldolase: tal (electrica_04316).
Step 8: D-Erythrose 4-phosphate + D-Xylulose 5-phosphate <=> D-Fructose 6-phosphate + D-Glyceraldehyde 3-phosphate. D-Fructose 6-phosphate + D-Glyceraldehyde 3-phosphate <=> D-Erythrose 4-phosphate + D-Xylulose 5-phosphate (R01067, EC 2.2.1.1). Catalysed by transketolase: tktA_1, tktB_1, tktA_2, dxs_1, tktA_3, tktB_2, dxs_2.
Step 9: D-Fructose 6-phosphate <=> alpha-D-Glucose 6-phosphate. alpha-D-Glucose 6-phosphate <=> D-Fructose 6-phosphate (R13199, EC 5.3.1.9). Catalysed by glucose-6-phosphate isomerase: pgi (electrica_04772).
Step 10: alpha-D-Glucose 6-phosphate <=> beta-D-Glucose 6-phosphate (R02739, EC 5.1.3.15, 5.3.1.9). Catalysed by glucose-6-phosphate 1-epimerase: yeaD (electrica_03032); glucose-6-phosphate isomerase: pgi.

## Phenylacetate degradation, phenylaxetate => acetyl-CoA/succinyl-CoA (module M00878, complete in this genome)
Step 1: Phenylacetic acid <=> Phenylacetyl-CoA. ATP + Phenylacetic acid + CoA <=> AMP + Diphosphate + Phenylacetyl-CoA (R02539, EC 6.2.1.30). Catalysed by phenylacetate-CoA ligase: paaK (electrica_02709).
Step 2: Phenylacetyl-CoA <=> 2-(1,2-Epoxy-1,2-dihydrophenyl)acetyl-CoA. Phenylacetyl-CoA + Oxygen + NADPH + H+ <=> 2-(1,2-Epoxy-1,2-dihydrophenyl)acetyl-CoA + H2O + NADP+ (R09838, EC 1.14.13.149). Catalysed by ring-1,2-phenylacetyl-CoA epoxidase subunit PaaA: paaA (electrica_02719); ring-1,2-phenylacetyl-CoA epoxidase subunit PaaB: paaB (electrica_02718); ring-1,2-phenylacetyl-CoA epoxidase subunit PaaC: paaC (electrica_02717); ring-1,2-phenylacetyl-CoA epoxidase subunit PaaD: paaD (electrica_02716); ring-1,2-phenylacetyl-CoA epoxidase subunit PaaE: paaE (electrica_02715).
Step 3: 2-(1,2-Epoxy-1,2-dihydrophenyl)acetyl-CoA <=> 2-Oxepin-2(3H)-ylideneacetyl-CoA (R09837, EC 5.3.3.18). Catalysed by 2-(1,2-epoxy-1,2-dihydrophenyl)acetyl-CoA isomerase: paaG (electrica_02713).
Step 4: 2-Oxepin-2(3H)-ylideneacetyl-CoA <=> 3-Oxo-5,6-dehydrosuberyl-CoA semialdehyde. 2-Oxepin-2(3H)-ylideneacetyl-CoA + H2O <=> 3-Oxo-5,6-dehydrosuberyl-CoA semialdehyde (R09836, EC 3.3.2.12). Catalysed by oxepin-CoA hydrolase / 3-oxo-5,6-dehydrosuberyl-CoA semialdehyde dehydrogenase: paaZ (electrica_02720).
Step 5: 3-Oxo-5,6-dehydrosuberyl-CoA semialdehyde <=> 3-Oxo-5,6-dehydrosuberyl-CoA. 3-Oxo-5,6-dehydrosuberyl-CoA semialdehyde + NADP+ + H2O <=> 3-Oxo-5,6-dehydrosuberyl-CoA + NADPH + H+ (R09820, EC 1.2.1.91). Catalysed by oxepin-CoA hydrolase / 3-oxo-5,6-dehydrosuberyl-CoA semialdehyde dehydrogenase: paaZ.
Step 6: 3-Oxo-5,6-dehydrosuberyl-CoA <=> 5-Carboxy-2-pentenoyl-CoA. 3-Oxo-5,6-dehydrosuberyl-CoA + CoA <=> 5-Carboxy-2-pentenoyl-CoA + Acetyl-CoA (R09839, EC 2.3.1.223). Catalysed by 3-oxo-5,6-didehydrosuberyl-CoA/3-oxoadipyl-CoA thiolase: paaJ (electrica_02710); 2-(1,2-epoxy-1,2-dihydrophenyl)acetyl-CoA isomerase: paaG.
Step 7: 5-Carboxy-2-pentenoyl-CoA <=> (3S)-3-Hydroxyadipyl-CoA. 5-Carboxy-2-pentenoyl-CoA + H2O <=> (3S)-3-Hydroxyadipyl-CoA (R06942, EC 4.2.1.17). Catalysed by enoyl-CoA hydratase: paaF (electrica_02714); 3-hydroxyacyl-CoA dehydrogenase / enoyl-CoA hydratase / 3-hydroxybutyryl-CoA epimerase: fadJ (electrica_01417); 3-hydroxyacyl-CoA dehydrogenase / enoyl-CoA hydratase / 3-hydroxybutyryl-CoA epimerase / enoyl-CoA isomerase: fadB (electrica_04849).
Step 8: (3S)-3-Hydroxyadipyl-CoA <=> 3-Oxoadipyl-CoA. (3S)-3-Hydroxyadipyl-CoA + NAD+ <=> 3-Oxoadipyl-CoA + NADH + H+ (R06941, EC 1.1.1.157, 1.1.1.35). Catalysed by 3-hydroxybutyryl-CoA dehydrogenase: mmgB (electrica_02176), paaH (electrica_02712); 3-hydroxyacyl-CoA dehydrogenase / enoyl-CoA hydratase / 3-hydroxybutyryl-CoA epimerase: fadJ; 3-hydroxyacyl-CoA dehydrogenase / enoyl-CoA hydratase / 3-hydroxybutyryl-CoA epimerase / enoyl-CoA isomerase: fadB.
Step 9: 3-Oxoadipyl-CoA <=> Succinyl-CoA. Succinyl-CoA + Acetyl-CoA <=> CoA + 3-Oxoadipyl-CoA (R00829, EC 2.3.1.16, 2.3.1.174). Catalysed by acetyl-CoA acyltransferase: fadI (electrica_01416), fadA (electrica_04850); 3-oxo-5,6-didehydrosuberyl-CoA/3-oxoadipyl-CoA thiolase: paaJ; 3-oxoadipyl-CoA thiolase: pcaF (electrica_02331).

## Trans-cinnamate degradation, trans-cinnamate => acetyl-CoA (module M00545, complete in this genome)
Step 1: trans-Cinnamate <=> cis-3-(3-Carboxyethenyl)-3,5-cyclohexadiene-1,2-diol. trans-Cinnamate + Oxygen + NADH + H+ <=> cis-3-(3-Carboxyethenyl)-3,5-cyclohexadiene-1,2-diol + NAD+ (R06783, EC 1.14.12.19). Catalysed by 3-phenylpropionate/trans-cinnamate dioxygenase ferredoxin reductase component: hcaD (electrica_01229); 3-phenylpropionate/trans-cinnamate dioxygenase subunit alpha: hcaE (electrica_01233); 3-phenylpropionate/trans-cinnamate dioxygenase subunit beta: hcaF (electrica_01232); 3-phenylpropionate/trans-cinnamate dioxygenase ferredoxin component: hcaC (electrica_01231).
Step 2: cis-3-(3-Carboxyethenyl)-3,5-cyclohexadiene-1,2-diol <=> trans-2,3-Dihydroxycinnamate. cis-3-(3-Carboxyethenyl)-3,5-cyclohexadiene-1,2-diol + NAD+ <=> trans-2,3-Dihydroxycinnamate + NADH + H+ (R06785, EC 1.3.1.87). Catalysed by 2,3-dihydroxy-2,3-dihydrophenylpropionate dehydrogenase: hcaB (electrica_01230).
Step 3: From the substrate of step 1: trans-Cinnamate => trans-3-Hydroxycinnamate. Reaction R06781. No gene is listed for this step.
Step 4: trans-3-Hydroxycinnamate <=> trans-2,3-Dihydroxycinnamate. trans-3-Hydroxycinnamate + Oxygen + NADH + H+ <=> trans-2,3-Dihydroxycinnamate + H2O + NAD+ (R06787, EC 1.14.13.127). Catalysed by 3-(3-hydroxy-phenyl)propionate hydroxylase: mhpA (electrica_02135).
Step 5: trans-2,3-Dihydroxycinnamate <=> 2-Hydroxy-6-ketononatrienedioate. trans-2,3-Dihydroxycinnamate + Oxygen <=> 2-Hydroxy-6-ketononatrienedioate (R06788, EC 1.13.11.16). Catalysed by 2,3-dihydroxyphenylpropionate 1,2-dioxygenase: mhpB (electrica_02136).
Step 6: 2-Hydroxy-6-ketononatrienedioate <=> 2-Hydroxy-2,4-pentadienoate. 2-Hydroxy-6-ketononatrienedioate + H2O <=> 2-Hydroxy-2,4-pentadienoate + Fumarate (R06789, EC 3.7.1.14). Catalysed by 2-hydroxy-6-oxonona-2,4-dienedioate hydrolase: mhpC (electrica_02137).
Step 7: 2-Hydroxy-2,4-pentadienoate <=> 4-Hydroxy-2-oxopentanoate. 2-Hydroxy-2,4-pentadienoate + H2O <=> 4-Hydroxy-2-oxopentanoate (R02601, EC 4.2.1.80). Catalysed by 2-keto-4-pentenoate hydratase: mhpD (electrica_02138).
Step 8: 4-Hydroxy-2-oxopentanoate <=> Acetaldehyde. Acetaldehyde + Pyruvate <=> 4-Hydroxy-2-oxopentanoate (R00750, EC 4.1.3.39). Catalysed by 4-hydroxy 2-oxovalerate aldolase: mhpE (electrica_02140).
Step 9: Acetaldehyde <=> Acetyl-CoA. Acetaldehyde + CoA + NAD+ <=> Acetyl-CoA + NADH + H+ (R00228, EC 1.2.1.10). Catalysed by acetaldehyde dehydrogenase (acetylating): adhE_5 (electrica_04426); acetaldehyde dehydrogenase / alcohol dehydrogenase: adhE_4 (electrica_02067); acetaldehyde dehydrogenase: mhpF (electrica_02139).

## Homoprotocatechuate degradation, homoprotocatechuate => 2-oxohept-3-enedioate (module M00533, complete in this genome)
Step 1: 3,4-Dihydroxyphenylacetate <=> 2-Hydroxy-5-carboxymethylmuconate semialdehyde. 3,4-Dihydroxyphenylacetate + Oxygen <=> 2-Hydroxy-5-carboxymethylmuconate semialdehyde (R03303, EC 1.13.11.15). Catalysed by 3,4-dihydroxyphenylacetate 2,3-dioxygenase: hpcB (electrica_04374).
Step 2: 2-Hydroxy-5-carboxymethylmuconate semialdehyde <=> 5-Carboxymethyl-2-hydroxymuconate. 2-Hydroxy-5-carboxymethylmuconate semialdehyde + NAD+ + H2O <=> 5-Carboxymethyl-2-hydroxymuconate + NADH + H+ (R04418, EC 1.2.1.60). Catalysed by 5-carboxymethyl-2-hydroxymuconic-semialdehyde dehydrogenase: betB (electrica_04373).
Step 3: 5-Carboxymethyl-2-hydroxymuconate <=> 5-Carboxy-2-oxohept-3-enedioate (R04379, EC 5.3.3.10). Catalysed by 5-carboxymethyl-2-hydroxymuconate isomerase: hpcD (electrica_04375).
Step 4: 5-Carboxy-2-oxohept-3-enedioate <=> 2-Hydroxyhepta-2,4-dienedioate. 5-Carboxy-2-oxohept-3-enedioate <=> 2-Hydroxyhepta-2,4-dienedioate + CO2 (R04380, EC 4.1.1.68). Catalysed by 5-oxopent-3-ene-1,2,5-tricarboxylate decarboxylase / 2-hydroxyhepta-2,4-diene-1,7-dioate isomerase: hpcE_1 (electrica_04371), hpcE_2 (electrica_04372).
Step 5: 2-Hydroxyhepta-2,4-dienedioate <=> 2-Oxohept-3-enedioate. 2-Oxohept-3-enedioate <=> 2-Hydroxyhepta-2,4-dienedioate (R04134, EC 5.3.3.-). Catalysed by 5-oxopent-3-ene-1,2,5-tricarboxylate decarboxylase / 2-hydroxyhepta-2,4-diene-1,7-dioate isomerase: hpcE_1, hpcE_2.

## Ascorbate degradation, ascorbate => D-xylulose-5P (module M00550, complete in this genome)
Step 1: Ascorbate <=> L-Ascorbate 6-phosphate. Protein N(pi)-phospho-L-histidine + Ascorbate <=> Protein histidine + L-Ascorbate 6-phosphate (R07671, EC 2.7.1.194). Catalysed by ascorbate PTS system EIIA or EIIAB component: ulaC_1 (electrica_01455), ulaC_2 (electrica_04612), ulaC_3 (electrica_04978); ascorbate PTS system EIIB component: electrica_01456, ulaB_1 (electrica_03382), ulaB_2 (electrica_04613), electrica_04984; ascorbate PTS system EIIC component: ulaA_1 (electrica_01457), ulaA_2 (electrica_03383), ulaA_3 (electrica_04614), ulaA_4 (electrica_04983).
Step 2: L-Ascorbate 6-phosphate <=> 3-Dehydro-L-gulonate 6-phosphate. L-Ascorbate 6-phosphate + H2O <=> 3-Dehydro-L-gulonate 6-phosphate (R07677, EC 3.1.1.-). Catalysed by L-ascorbate 6-phosphate lactonase: ulaG (electrica_04615).
Step 3: 3-Dehydro-L-gulonate 6-phosphate <=> L-Xylulose 5-phosphate. 3-Dehydro-L-gulonate 6-phosphate + H+ <=> L-Xylulose 5-phosphate + CO2 (R07125, EC 4.1.1.85). Catalysed by 3-dehydro-L-gulonate-6-phosphate decarboxylase: sgbH (electrica_00157), ulaD (electrica_04611).
Step 4: L-Xylulose 5-phosphate <=> L-Ribulose 5-phosphate. L-Ribulose 5-phosphate <=> L-Xylulose 5-phosphate (R03244, EC 5.1.3.22). Catalysed by L-ribulose-5-phosphate 3-epimerase: ulaE_1 (electrica_00156), ulaE_2 (electrica_04610).
Step 5: L-Ribulose 5-phosphate <=> D-Xylulose 5-phosphate (R05850, EC 5.1.3.4). Catalysed by L-ribulose-5-phosphate 4-epimerase: sgbE (electrica_00155), araD (electrica_04275), ulaF (electrica_04609).

## Galacturonate degradation, bacteria, galacturonate => pyruvate + glyceraldehyde-3P (module M00631, complete in this genome)
Step 1: D-Galacturonate <=> D-Tagaturonate (R01983, EC 5.3.1.12). Catalysed by glucuronate isomerase: uxaC_1 (electrica_00577), uxaC_2 (electrica_04459).
Step 2: D-Tagaturonate <=> D-Altronate. D-Altronate + NAD+ <=> D-Tagaturonate + NADH + H+ (R02555, EC 1.1.1.58). Catalysed by tagaturonate reductase: uxaB (electrica_02481).
Step 3: D-Altronate <=> 2-Dehydro-3-deoxy-D-gluconate. D-Altronate <=> 2-Dehydro-3-deoxy-D-gluconate + H2O (R01540, EC 4.2.1.7). Catalysed by altronate hydrolase: uxaA (electrica_00578).
Step 4: 2-Dehydro-3-deoxy-D-gluconate <=> 2-Dehydro-3-deoxy-6-phospho-D-gluconate. ATP + 2-Dehydro-3-deoxy-D-gluconate <=> ADP + 2-Dehydro-3-deoxy-6-phospho-D-gluconate (R01541, EC 2.7.1.45). Catalysed by 2-dehydro-3-deoxygluconokinase: kdgK_1 (electrica_00192), ydjH_1 (electrica_00228).
Step 5: 2-Dehydro-3-deoxy-6-phospho-D-gluconate <=> Pyruvate + D-Glyceraldehyde 3-phosphate. 2-Dehydro-3-deoxy-6-phospho-D-gluconate <=> D-Glyceraldehyde 3-phosphate + Pyruvate (R05605, EC 4.1.2.14). Catalysed by 2-dehydro-3-deoxyphosphogluconate aldolase / (4S)-4-hydroxy-2-oxoglutarate aldolase: eda (electrica_01876); 2-dehydro-3-deoxy-phosphogluconate aldolase: electrica_04419.

## Assimilatory sulfate reduction, sulfate => H2S (module M00176, complete in this genome)
Step 1: Sulfate <=> Adenylyl sulfate. ATP + Sulfate <=> Diphosphate + Adenylyl sulfate (R00529, EC 2.7.7.4). Catalysed by sulfate adenylyltransferase subunit 1: cysN (electrica_00946); sulfate adenylyltransferase subunit 2: cysD (electrica_00945).
Step 2: Adenylyl sulfate <=> 3'-Phosphoadenylyl sulfate. ATP + Adenylyl sulfate <=> ADP + 3'-Phosphoadenylyl sulfate (R00509, EC 2.7.1.25). Catalysed by adenylylsulfate kinase: cysC (electrica_00947).
Step 3: 3'-Phosphoadenylyl sulfate <=> Sulfite. Thioredoxin + 3'-Phosphoadenylyl sulfate <=> Thioredoxin disulfide + Sulfite + Adenosine 3',5'-bisphosphate (R02021, EC 1.8.4.8). Catalysed by phosphoadenosine phosphosulfate reductase: cysH (electrica_00942).
Step 4: Sulfite <=> Hydrogen sulfide. Hydrogen sulfide + 3 NADP+ + 3 H2O <=> Sulfite + 3 NADPH + 3 H+ (R00858, EC 1.8.1.2). Catalysed by sulfite reductase (NADPH) flavoprotein alpha-component: cysJ_2 (electrica_00940); sulfite reductase (NADPH) hemoprotein beta-component: cysI (electrica_00941).

## Catechol ortho-cleavage, catechol => 3-oxoadipate (module M00568, complete in this genome)
Step 1: Catechol <=> cis,cis-Muconate. Catechol + Oxygen <=> cis,cis-Muconate (R00817, EC 1.13.11.1). Catalysed by catechol 1,2-dioxygenase: catA (electrica_02602).
Step 2: cis,cis-Muconate <=> (S)-5-Oxo-2,5-dihydrofuran-2-acetate (R06989, EC 5.5.1.1). Catalysed by muconate cycloisomerase: catB (electrica_02604).
Step 3: (S)-5-Oxo-2,5-dihydrofuran-2-acetate <=> 2-Oxo-2,3-dihydrofuran-5-acetate (R06990, EC 5.3.3.4). Catalysed by muconolactone D-isomerase: catC (electrica_02603).
Step 4: 2-Oxo-2,3-dihydrofuran-5-acetate <=> 3-Oxoadipate. 2-Oxo-2,3-dihydrofuran-5-acetate + H2O <=> 3-Oxoadipate (R02991, EC 3.1.1.24). Catalysed by 3-oxoadipate enol-lactonase: catD_2 (electrica_02333).

## Assimilatory nitrate reduction, nitrate => ammonia (module M00531, complete in this genome)
Step 1: Nitrate <=> Nitrite. Nitrite + Acceptor + H2O <=> Nitrate + Reduced acceptor (R00798, EC 1.7.99.-). Catalysed by nitrate reductase / nitrite oxidoreductase, alpha subunit: narG (electrica_02052); nitrate reductase / nitrite oxidoreductase, beta subunit: narH (electrica_02053); assimilatory nitrate reductase catalytic subunit: nasA (electrica_02047); nitrate reductase gamma subunit: narI (electrica_02055).
Step 2: Nitrite <=> Ammonia. Ammonia + 3 NAD+ + 2 H2O <=> Nitrite + 3 NADH + 3 H+ (R00787, EC 1.7.1.15, 1.7.1.4). Catalysed by nitrite reductase [NAD(P)H]: nasD_2 (electrica_02046); nitrite reductase (NADH) large subunit: nasD_1 (electrica_00351); nitrite reductase (NADH) small subunit: nirD (electrica_00350). Alternatively: Ammonia + 3 NADP+ + 2 H2O <=> Nitrite + 3 NADPH + 3 H+ (R00789, EC 1.7.1.4). Catalysed by nitrite reductase [NAD(P)H]: nasD_2.

## Phosphate acetyltransferase-acetate kinase pathway, acetyl-CoA => acetate (module M00579, complete in this genome)
Step 1: Acetyl-CoA <=> Acetyl phosphate. Acetyl-CoA + Orthophosphate <=> CoA + Acetyl phosphate (R00230, EC 2.3.1.8). Catalysed by phosphate acetyltransferase: pta_1 (electrica_01460), pta_2 (electrica_01760); putative phosphotransacetylase: pduL_1 (electrica_02003), pduL_2 (electrica_04432).
Step 2: Acetyl phosphate <=> Acetate. ATP + Acetate <=> ADP + Acetyl phosphate (R00315, EC 2.7.2.1). Catalysed by acetate kinase: ackA (electrica_01461).

## CAM (Crassulacean acid metabolism), dark (module M00168, complete in this genome)
Step 1: Phosphoenolpyruvate + CO2 <=> Oxaloacetate. Orthophosphate + Oxaloacetate <=> H2O + Phosphoenolpyruvate + CO2 (R00345, EC 4.1.1.31). Catalysed by phosphoenolpyruvate carboxylase: ppc (electrica_04941).
Step 2: Oxaloacetate <=> (S)-Malate. (S)-Malate + NAD+ <=> Oxaloacetate + NADH + H+ (R00342, EC 1.1.1.37). Catalysed by malate dehydrogenase: mdh (electrica_00461).

## Reductive citrate cycle (Arnon-Buchanan cycle) (module M00173, partly present)
Step 1: Acetyl-CoA <=> Pyruvate. 2 Reduced ferredoxin + Acetyl-CoA + CO2 + 2 H+ <=> 2 Oxidized ferredoxin + Pyruvate + CoA (R01196, EC 1.2.7.1). Catalysed by pyruvate-ferredoxin/flavodoxin oxidoreductase: nifJ_1 (electrica_02741), nifJ_2 (electrica_03291). Alternatively: Pyruvate + CoA + Oxidized flavodoxin <=> Acetyl-CoA + CO2 + Reduced flavodoxin (R10866, EC 1.2.8.1). Catalysed by pyruvate-ferredoxin/flavodoxin oxidoreductase: nifJ_1, nifJ_2.
Step 2: Pyruvate <=> Phosphoenolpyruvate. ATP + Pyruvate + H2O <=> AMP + Phosphoenolpyruvate + Orthophosphate (R00199, EC 2.7.9.2). Catalysed by pyruvate, water dikinase: ppsA (electrica_02107).
Step 3: Phosphoenolpyruvate <=> Oxaloacetate. Reaction R00345 (ppc), as in step 1 of module M00168.
Step 4: Oxaloacetate <=> (S)-Malate. Reaction R00342 (mdh), as in step 2 of module M00168.
Step 5: (S)-Malate <=> Fumarate. (S)-Malate <=> Fumarate + H2O (R01082, EC 4.2.1.2). Catalysed by fumarate hydratase D: electrica_02125; fumarate hydratase, class I: fumA (electrica_02307), fumB (electrica_02338); fumarate hydratase, class II: fumC (electrica_02308).
Step 6: Fumarate <=> Succinate. Quinone + Succinate <=> Hydroquinone + Fumarate (R02164, EC 1.3.5.1). Catalysed by succinate dehydrogenase flavoprotein subunit: sdhA (electrica_03598); succinate dehydrogenase iron-sulfur subunit: sdhB (electrica_03597); succinate dehydrogenase cytochrome b subunit: sdhC (electrica_03600); succinate dehydrogenase membrane anchor subunit: sdhD (electrica_03599); succinate dehydrogenase flavoprotein subunit: frdA (electrica_04657); succinate dehydrogenase iron-sulfur subunit: frdB (electrica_04658); succinate dehydrogenase subunit C: frdC (electrica_04659); succinate dehydrogenase subunit D: frdD (electrica_04660). Alternatively: Succinate + NAD+ <=> Fumarate + NADH + H+ (R00402, EC 1.3.1.6). Catalysed by fumarate reductase (NADH): fccA (electrica_02340).
Step 7: Succinate <=> Succinyl-CoA. ATP + Succinate + CoA <=> ADP + Orthophosphate + Succinyl-CoA (R00405, EC 6.2.1.5). Catalysed by succinyl-CoA synthetase alpha subunit: sucD (electrica_03593); succinyl-CoA synthetase beta subunit: sucC (electrica_03594).
Step 8: Succinyl-CoA <=> 2-Oxoglutarate. Reaction R01197. No gene is listed for this step.
Step 9: 2-Oxoglutarate <=> Isocitrate. Isocitrate + NADP+ <=> 2-Oxoglutarate + CO2 + NADPH + H+ (R00267, EC 1.1.1.42). Catalysed by isocitrate dehydrogenase: icd (electrica_03084).
Step 10: Isocitrate <=> cis-Aconitate. Isocitrate <=> cis-Aconitate + H2O (R01900, EC 4.2.1.3). Catalysed by aconitate hydratase 2 / 2-methylisocitrate dehydratase: acnB_2 (electrica_04215); aconitate hydratase A / 2-methylisocitrate dehydratase: acnA (electrica_02938).
Step 11: cis-Aconitate <=> Citrate. Citrate <=> cis-Aconitate + H2O (R01325, EC 4.2.1.3). Catalysed by aconitate hydratase 2 / 2-methylisocitrate dehydratase: acnB_2; aconitate hydratase A / 2-methylisocitrate dehydratase: acnA.
Step 12: Citrate <=> (3S)-Citryl-CoA. Reaction R01322. No gene is listed for this step.
Step 13: (3S)-Citryl-CoA <=> Oxaloacetate + Acetyl-CoA. Reaction R00354. No gene is listed for this step.

## Reductive pentose phosphate cycle (Calvin cycle) (module M00165, partly present)
Step 1: CO2 + D-Ribulose 1,5-bisphosphate <=> 3-Phospho-D-glycerate. Reaction R00024. No gene is listed for this step.
Step 2: 3-Phospho-D-glycerate <=> 3-Phospho-D-glyceroyl phosphate. ATP + 3-Phospho-D-glycerate <=> ADP + 3-Phospho-D-glyceroyl phosphate (R01512, EC 2.7.2.3). Catalysed by phosphoglycerate kinase: pgk (electrica_00758).
Step 3: 3-Phospho-D-glyceroyl phosphate <=> D-Glyceraldehyde 3-phosphate. D-Glyceraldehyde 3-phosphate + Orthophosphate + NAD+ <=> 3-Phospho-D-glyceroyl phosphate + NADH + H+ (R01061, EC 1.2.1.12). Catalysed by glyceraldehyde 3-phosphate dehydrogenase (phosphorylating): gap_1 (electrica_01984), gap_2 (electrica_02701).
Step 4: D-Glyceraldehyde 3-phosphate <=> Glycerone phosphate (R01015, EC 5.3.1.1). Catalysed by triosephosphate isomerase (TIM): tpiA (electrica_00088).
Step 5: D-Glyceraldehyde 3-phosphate + Glycerone phosphate <=> D-Fructose 1,6-bisphosphate. D-Fructose 1,6-bisphosphate <=> Glycerone phosphate + D-Glyceraldehyde 3-phosphate (R01068, EC 4.1.2.13). Catalysed by fructose-bisphosphate aldolase, class II: gatY (electrica_00072), fbaA_1 (electrica_00073), fbaA_2 (electrica_00759), fbaA_3 (electrica_04982); fructose-bisphosphate aldolase, class I: fbaB (electrica_01609).
Step 6: D-Fructose 1,6-bisphosphate <=> D-Fructose 6-phosphate. D-Fructose 1,6-bisphosphate + H2O <=> D-Fructose 6-phosphate + Orthophosphate (R00762, EC 3.1.3.11). Catalysed by fructose-1,6-bisphosphatase II: glpX (electrica_00092); fructose-1,6-bisphosphatase I: fbp (electrica_04578).
Step 7: D-Fructose 6-phosphate + D-Glyceraldehyde 3-phosphate <=> D-Erythrose 4-phosphate + D-Xylulose 5-phosphate. Reaction R01067 (tktA_1, tktB_1, tktA_2, dxs_1, tktA_3, tktB_2, dxs_2), as in step 8 of module M00004.
Step 8: D-Erythrose 4-phosphate + Glycerone phosphate <=> Sedoheptulose 1,7-bisphosphate. Sedoheptulose 1,7-bisphosphate <=> Glycerone phosphate + D-Erythrose 4-phosphate (R01829, EC 4.1.2.13). Catalysed by fructose-bisphosphate aldolase, class II: gatY, fbaA_1, fbaA_2, fbaA_3; fructose-bisphosphate aldolase, class I: fbaB.
Step 9: From the product of step 7: D-Erythrose 4-phosphate + D-Fructose 6-phosphate <=> Sedoheptulose 7-phosphate + D-Glyceraldehyde 3-phosphate. Reaction R08575 (tal), as in step 7 of module M00004.
Step 10: From the product of step 8: Sedoheptulose 1,7-bisphosphate <=> Sedoheptulose 7-phosphate. Reaction R01845. No gene is listed for this step.
Step 11: Sedoheptulose 7-phosphate + D-Glyceraldehyde 3-phosphate <=> D-Ribose 5-phosphate + D-Xylulose 5-phosphate. Reaction R01641 (tktA_1, tktB_1, tktA_2, dxs_1, tktA_3, tktB_2, dxs_2), as in step 6 of module M00004.
Step 12: D-Ribose 5-phosphate <=> D-Ribulose 5-phosphate. Reaction R01056 (rpiA, ywlF), as in step 5 of module M00004.
Step 13: From the product of step 11: D-Xylulose 5-phosphate <=> D-Ribulose 5-phosphate. Reaction R01529 (rpe), as in step 4 of module M00004.
Step 14: D-Ribulose 5-phosphate <=> D-Ribulose 1,5-bisphosphate. ATP + D-Ribulose 5-phosphate <=> ADP + D-Ribulose 1,5-bisphosphate (R01523, EC 2.7.1.19). Catalysed by phosphoribulokinase: cfxP (electrica_00362).

## Xylene degradation, xylene => methylbenzoate (module M00537, partly present)
Step 1: p-Xylene <=> 4-Methylbenzyl alcohol. Reaction R05288. No gene is listed for this step.
Step 2: 4-Methylbenzyl alcohol <=> p-Tolualdehyde. 4-Methylbenzyl alcohol + NAD+ <=> p-Tolualdehyde + NADH + H+ (R05282, EC 1.1.1.90). Catalysed by aryl-alcohol dehydrogenase: xylB_3 (electrica_04647).
Step 3: p-Tolualdehyde <=> Toluate. p-Tolualdehyde + NADP+ + H2O <=> Toluate + NADPH + H+ (R05289, EC 1.2.1.28). Catalysed by benzaldehyde dehydrogenase (NAD): vdh (electrica_02642), xylC (electrica_04646).
Step 4: New starting compound: o-Xylene <=> 2-Methylbenzyl alcohol. Reaction R05442. No gene is listed for this step.
Step 5: 2-Methylbenzyl alcohol <=> 2-Methylbenzaldehyde. 2-Methylbenzyl alcohol + NAD+ <=> 2-Methylbenzaldehyde + NADH + H+ (R05348, EC 1.1.1.90). Catalysed by aryl-alcohol dehydrogenase: xylB_3.
Step 6: 2-Methylbenzaldehyde <=> o-Toluate. 2-Methylbenzaldehyde + NADP+ + H2O <=> o-Toluate + NADPH + H+ (R05663, EC 1.2.1.28). Catalysed by benzaldehyde dehydrogenase (NAD): vdh, xylC.
Step 7: New starting compound: m-Xylene <=> 3-Methylbenzyl alcohol. Reaction R05443. No gene is listed for this step.
Step 8: 3-Methylbenzyl alcohol <=> 3-Methylbenzaldehyde. 3-Methylbenzyl alcohol + NAD+ <=> 3-Methylbenzaldehyde + NADH + H+ (R05347, EC 1.1.1.90). Catalysed by aryl-alcohol dehydrogenase: xylB_3.
Step 9: 3-Methylbenzaldehyde <=> m-Methylbenzoate. 3-Methylbenzaldehyde + NADP+ + H2O <=> m-Methylbenzoate + NADPH + H+ (R05664, EC 1.2.1.28). Catalysed by benzaldehyde dehydrogenase (NAD): vdh, xylC.

## Methylcitrate cycle (module M00982, partly present)
Step 1: Oxaloacetate + Propanoyl-CoA <=> 2-Methylcitrate. Reaction R00931. No gene is listed for this step.
Step 2: 2-Methylcitrate <=> 2-Methyl-trans-aconitate. Reaction R11263. No gene is listed for this step.
Step 3: 2-Methyl-trans-aconitate <=> (Z)-But-2-ene-1,2,3-tricarboxylate. Reaction R11264. No gene is listed for this step.
Step 4: (Z)-But-2-ene-1,2,3-tricarboxylate <=> (2S,3R)-3-Hydroxybutane-1,2,3-tricarboxylate. (2S,3R)-3-Hydroxybutane-1,2,3-tricarboxylate <=> (Z)-But-2-ene-1,2,3-tricarboxylate + H2O (R04425, EC 4.2.1.99). Catalysed by aconitate hydratase 2 / 2-methylisocitrate dehydratase: acnB_2; aconitate hydratase A / 2-methylisocitrate dehydratase: acnA.
Step 5: (2S,3R)-3-Hydroxybutane-1,2,3-tricarboxylate <=> Succinate. (2S,3R)-3-Hydroxybutane-1,2,3-tricarboxylate <=> Pyruvate + Succinate (R00409, EC 4.1.3.30). Catalysed by isocitrate/methylisocitrate lyase: aceA (electrica_04792).
Step 6: Succinate <=> Fumarate. Reaction R02164 (sdhA, sdhB, sdhC, sdhD, frdA, frdB, frdC, frdD), as in step 6 of module M00173.
Step 7: Fumarate <=> (S)-Malate. Reaction R01082 (electrica_02125, fumA, fumB, fumC), as in step 5 of module M00173.
Step 8: (S)-Malate <=> Oxaloacetate. Reaction R00342 (mdh), as in step 2 of module M00168. Alternatively: (S)-Malate + Quinone <=> Oxaloacetate + Hydroquinone (R00361, EC 1.1.5.4). Catalysed by malate dehydrogenase (quinone): mqo_1 (electrica_01514), mqo_2 (electrica_02345).

## Lysine degradation, bacteria, L-lysine => succinate (module M00956, partly present)
Step 1: L-Lysine <=> Cadaverine. L-Lysine <=> Cadaverine + CO2 (R00462, EC 4.1.1.18). Catalysed by lysine decarboxylase: cadA (electrica_03794), ldcC (electrica_04147).
